# Microbial metabolism in diverse environments - Acinetobacter baumannii TYTH-1 (part 2 of 2)
KEGG pathway abh01120
Organism: Acinetobacter baumannii TYTH-1 (Prokaryotes > Bacteria > other Gammaproteobacteria > Acinetobacter)
Genes are placed on KEGG's reference pathway by orthology. The organism may not use every step.

## Further reactions
  Porphobilinogen <=> Hydroxymethylbilane. 4 Porphobilinogen + H2O <=> Hydroxymethylbilane + 4 Ammonia (R00084, EC 2.5.1.61). Catalysed by hydroxymethylbilane synthase: M3Q_527.
  Hydroxymethylbilane <=> Uroporphyrinogen III. Hydroxymethylbilane <=> Uroporphyrinogen III + H2O (R03165, EC 4.2.1.75). Catalysed by uroporphyrinogen-III synthase: M3Q_528.
  Uroporphyrinogen III <=> Precorrin 2. 2 S-Adenosyl-L-methionine + Uroporphyrinogen III <=> 2 S-Adenosyl-L-homocysteine + Precorrin 2 (R03194, EC 2.1.1.107). Catalysed by uroporphyrin-III C-methyltransferase / precorrin-2 dehydrogenase / sirohydrochlorin ferrochelatase: M3Q_3208.
  Precorrin 2 <=> Sirohydrochlorin. Precorrin 2 + NAD+ <=> Sirohydrochlorin + NADH + H+ (R03947, EC 1.3.1.76). Catalysed by uroporphyrin-III C-methyltransferase / precorrin-2 dehydrogenase / sirohydrochlorin ferrochelatase: M3Q_3208.
  Isocitrate <=> Glyoxylate. Isocitrate <=> Succinate + Glyoxylate (R00479, EC 4.1.3.1). Catalysed by isocitrate/methylisocitrate lyase: M3Q_1306.
  3-Phospho-D-glycerate <=> 3-Phosphonooxypyruvate. 3-Phospho-D-glycerate + NAD+ <=> 3-Phosphonooxypyruvate + NADH + H+ (R01513, EC 1.1.1.95). Catalysed by D-3-phosphoglycerate dehydrogenase / 2-oxoglutarate reductase: M3Q_2246, M3Q_3581.
  D-Glyceraldehyde 3-phosphate <=> 3-Phospho-D-glycerate. D-Glyceraldehyde 3-phosphate + NADP+ + H2O <=> 3-Phospho-D-glycerate + NADPH + H+ (R01058, EC 1.2.1.9). Catalysed by glyceraldehyde-3-phosphate dehydrogenase (NADP+): M3Q_743.
  D-Ribose 5-phosphate <=> 5-Phospho-alpha-D-ribose 1-diphosphate. ATP + D-Ribose 5-phosphate <=> AMP + 5-Phospho-alpha-D-ribose 1-diphosphate (R01049, EC 2.7.6.1). Catalysed by ribose-phosphate pyrophosphokinase: M3Q_1033, M3Q_2221.
  L-Serine <=> O-Acetyl-L-serine. L-Serine + Acetyl-CoA <=> O-Acetyl-L-serine + CoA (R00586, EC 2.3.1.30). Catalysed by serine O-acetyltransferase: M3Q_1803.
  L-Serine <=> 5,10-Methylenetetrahydromethanopterin. L-Serine + 5,6,7,8-Tetrahydromethanopterin <=> 5,10-Methylenetetrahydromethanopterin + Glycine + H2O (R09099, EC 2.1.2.1). Catalysed by glycine hydroxymethyltransferase: M3Q_2773.
  2-Phospho-D-glycerate <=> 3-Phospho-D-glycerate (R01518, EC 5.4.2.12). Catalysed by 2,3-bisphosphoglycerate-independent phosphoglycerate mutase: M3Q_498.
  alpha-D-Glucose 6-phosphate <=> beta-D-Fructose 6-phosphate (R02740, EC 5.3.1.9). Catalysed by glucose-6-phosphate isomerase: M3Q_300.
  Toluate <=> cis-1,2-Dihydroxy-4-methylcyclohexa-3,5-diene-1-carboxylate. Toluate + Oxygen + NADPH + H+ <=> cis-1,2-Dihydroxy-4-methylcyclohexa-3,5-diene-1-carboxylate + NADP+ (R05291, EC 1.14.12.-). Catalysed by benzoate/toluate 1,2-dioxygenase subunit alpha: M3Q_1571; benzoate/toluate 1,2-dioxygenase subunit beta: M3Q_1570; benzoate/toluate 1,2-dioxygenase reductase component: M3Q_1569.
  cis-1,2-Dihydroxy-4-methylcyclohexa-3,5-diene-1-carboxylate <=> 4-Methylcatechol. cis-1,2-Dihydroxy-4-methylcyclohexa-3,5-diene-1-carboxylate + NADP+ <=> 4-Methylcatechol + CO2 + NADPH + H+ (R05293, EC 1.3.1.67). Catalysed by dihydroxycyclohexadiene carboxylate dehydrogenase: M3Q_1568.
  4-Maleylacetoacetate <=> 4-Fumarylacetoacetate (R03181, EC 5.2.1.2). Catalysed by maleylacetoacetate isomerase: M3Q_155, M3Q_427.
  3,4-Dihydroxybenzoate <=> 3-Carboxy-cis,cis-muconate. 3,4-Dihydroxybenzoate + Oxygen <=> 3-Carboxy-cis,cis-muconate (R01631, EC 1.13.11.3). Catalysed by protocatechuate 3,4-dioxygenase, alpha subunit: M3Q_2342; protocatechuate 3,4-dioxygenase, beta subunit: M3Q_2343.
  4-Hydroxybenzoate <=> 3,4-Dihydroxybenzoate. 4-Hydroxybenzoate + Oxygen + NADPH + H+ <=> 3,4-Dihydroxybenzoate + NADP+ + H2O (R01298, EC 1.14.13.2). Catalysed by p-hydroxybenzoate 3-monooxygenase: M3Q_1732.
  Benzoate <=> (1R,6S)-1,6-Dihydroxycyclohexa-2,4-diene-1-carboxylate. Benzoate + NADPH + H+ + Oxygen <=> (1R,6S)-1,6-Dihydroxycyclohexa-2,4-diene-1-carboxylate + NADP+ (R05622, EC 1.14.12.10). Catalysed by benzoate/toluate 1,2-dioxygenase subunit alpha: M3Q_1571; benzoate/toluate 1,2-dioxygenase subunit beta: M3Q_1570; benzoate/toluate 1,2-dioxygenase reductase component: M3Q_1569.
  S-(Hydroxymethyl)glutathione <=> S-Formylglutathione. S-(Hydroxymethyl)glutathione + NAD+ <=> S-Formylglutathione + NADH + H+ (R06983, EC 1.1.1.284). Catalysed by S-(hydroxymethyl)glutathione dehydrogenase / alcohol dehydrogenase: M3Q_2161.
  S-Formylglutathione <=> Formate. S-Formylglutathione + H2O <=> Formate + Glutathione (R00527, EC 3.1.2.12). Catalysed by S-formylglutathione hydrolase: M3Q_892.
  D-Gluconic acid <=> 6-Phospho-D-gluconate. ATP + D-Gluconic acid <=> ADP + 6-Phospho-D-gluconate (R01737, EC 2.7.1.12). Catalysed by gluconokinase: M3Q_742.
  D-Gluconic acid <=> 2-Keto-D-gluconic acid. D-Gluconic acid + NADP+ <=> 2-Keto-D-gluconic acid + NADPH + H+ (R01739, EC 1.1.1.215). Catalysed by glyoxylate/hydroxypyruvate/2-ketogluconate reductase: M3Q_2716.
  L-Aspartate 4-semialdehyde <=> (2S,4S)-4-Hydroxy-2,3,4,5-tetrahydrodipicolinate. L-Aspartate 4-semialdehyde + Pyruvate <=> (2S,4S)-4-Hydroxy-2,3,4,5-tetrahydrodipicolinate + H2O (R10147, EC 4.3.3.7). Catalysed by 4-hydroxy-tetrahydrodipicolinate synthase: M3Q_1208, M3Q_163, M3Q_419, M3Q_438.
  L-2,4-Diaminobutanoate <=> 1,3-Diaminopropane. L-2,4-Diaminobutanoate <=> 1,3-Diaminopropane + CO2 (R07650, EC 4.1.1.86). Catalysed by L-2,4-diaminobutyrate decarboxylase: M3Q_2964.
  3-Hydroxypimeloyl-CoA <=> 3-Oxopimeloyl-CoA. 3-Hydroxypimeloyl-CoA + NAD+ <=> 3-Oxopimeloyl-CoA + NADH + H+ (R05305, EC 1.1.1.35). Catalysed by 3-hydroxyacyl-CoA dehydrogenase / enoyl-CoA hydratase / 3-hydroxybutyryl-CoA epimerase: M3Q_3339; 3-hydroxyacyl-CoA dehydrogenase / enoyl-CoA hydratase / 3-hydroxybutyryl-CoA epimerase / enoyl-CoA isomerase: M3Q_566.
  3-Oxopimeloyl-CoA <=> Glutaryl-CoA. 3-Oxopimeloyl-CoA + CoA <=> Glutaryl-CoA + Acetyl-CoA (R05586, EC 2.3.1.16). Catalysed by acetyl-CoA acyltransferase: M3Q_565.
  Xanthine <=> Urate. Xanthine + NAD+ + H2O <=> Urate + NADH + H+ (R02103, EC 1.17.1.4). Catalysed by xanthine dehydrogenase small subunit: M3Q_2827; xanthine dehydrogenase large subunit: M3Q_2826.
  5-Hydroxyisourate <=> 5-Hydroxy-2-oxo-4-ureido-2,5-dihydro-1H-imidazole-5-carboxylate. 5-Hydroxyisourate + H2O <=> 5-Hydroxy-2-oxo-4-ureido-2,5-dihydro-1H-imidazole-5-carboxylate (R06601, EC 3.5.2.17). Catalysed by 5-hydroxyisourate hydrolase: M3Q_92.
  (S)-Allantoin <=> Allantoate. (S)-Allantoin + H2O <=> Allantoate (R02425, EC 3.5.2.5). Catalysed by allantoinase: M3Q_90.
  Allantoate <=> (S)-Ureidoglycolate + Urea. Allantoate + H2O <=> (S)-Ureidoglycolate + Urea (R02422, EC 3.5.3.4). Catalysed by allantoicase: M3Q_96.
  Urea <=> HCO3- + Ammonia. Urea + 2 H2O <=> HCO3- + 2 Ammonia (R13420, EC 3.5.1.5). Catalysed by urease subunit alpha: M3Q_1312; urease subunit beta: M3Q_1311; urease subunit gamma: M3Q_1310.
  Ammonia <=> L-Glutamine. ATP + L-Glutamate + Ammonia <=> ADP + Orthophosphate + L-Glutamine (R00253, EC 6.3.1.2). Catalysed by glutamine synthetase: M3Q_2816.
  (S)-Allantoin <=> (R)(-)-Allantoin (R03925, EC 5.1.99.3). Catalysed by allantoin racemase: M3Q_1840.
  Urate <=> 5-Hydroxyisourate. Urate + NADH + H+ + Oxygen <=> 5-Hydroxyisourate + NAD+ + H2O (R09514, EC 1.14.13.113). Catalysed by FAD-dependent urate hydroxylase: M3Q_95.
  Acrylic acid <=> Acrylamide. Acrylic acid + Ammonia <=> Acrylamide + H2O (R05551, EC 3.5.1.4). Catalysed by amidase: M3Q_2324.
  3'-Phosphoadenylyl sulfate <=> Adenylyl sulfate. 3'-Phosphoadenylyl sulfate + H2O <=> Adenylyl sulfate + Orthophosphate (R00508, EC 3.1.3.7). Catalysed by 3'(2'), 5'-bisphosphate nucleotidase: M3Q_1995.
  O-Succinyl-L-homoserine + Hydrogen sulfide <=> L-Homocysteine + Succinate (R01288, EC 2.5.1.-). Catalysed by O-succinylhomoserine sulfhydrylase: M3Q_2067.
  Hydrogen sulfide <=> Polysulfide. n Hydrogen sulfide + n Quinone <=> Polysulfide + n Hydroquinone (R10152, EC 1.8.5.4). Catalysed by sulfide:quinone oxidoreductase: M3Q_2095.
  3-Oxoadipate <=> 3-Oxoadipyl-CoA. Succinyl-CoA + 3-Oxoadipate <=> Succinate + 3-Oxoadipyl-CoA (R02990, EC 2.8.3.6). Catalysed by 3-oxoadipate CoA-transferase, alpha subunit: M3Q_1754, M3Q_2307, M3Q_2350; 3-oxoadipate CoA-transferase, beta subunit: M3Q_1755, M3Q_2308, M3Q_2349.
  Thiosulfate <=> Sulfite. Thiosulfate + Cyanide ion <=> Sulfite + Thiocyanate (R01931, EC 2.8.1.1). Catalysed by thiosulfate/3-mercaptopyruvate sulfurtransferase: M3Q_126.
  D-Glucose 1-phosphate <=> UDP-glucose. UTP + D-Glucose 1-phosphate <=> Diphosphate + UDP-glucose (R00289, EC 2.7.7.9). Catalysed by UTP--glucose-1-phosphate uridylyltransferase: M3Q_298.
  UDP-glucose <=> UDP-glucuronate. UDP-glucose + H2O + 2 NAD+ <=> UDP-glucuronate + 2 NADH + 2 H+ (R00286, EC 1.1.1.22). Catalysed by UDPglucose 6-dehydrogenase: M3Q_299.
  O-Phospho-L-serine <=> L-Serine. O-Phospho-L-serine + H2O <=> L-Serine + Orthophosphate (R00582, EC 3.1.3.3). Catalysed by phosphoserine phosphatase: M3Q_131; phosphoserine / homoserine phosphotransferase: M3Q_3254.
  (R)-Lactate <=> Pyruvate. (R)-Lactate + NAD+ <=> Pyruvate + NADH + H+ (R00704, EC 1.1.1.28). Catalysed by D-lactate dehydrogenase (quinone): M3Q_307.
  Ethanol <=> Acetaldehyde. Ethanol + NADP+ <=> Acetaldehyde + NADPH + H+ (R00746, EC 1.1.1.2). Catalysed by alcohol/geraniol dehydrogenase (NADP+): M3Q_178, M3Q_404; alcohol dehydrogenase (NADP+): M3Q_2228.
  Ethanol <=> Acetaldehyde. Ethanol + NAD+ <=> Acetaldehyde + NADH + H+ (R00754, EC 1.1.1.1). Catalysed by S-(hydroxymethyl)glutathione dehydrogenase / alcohol dehydrogenase: M3Q_2161; alcohol dehydrogenase: M3Q_2547.
  D-Fructose 1-phosphate <=> Glycerone phosphate. D-Fructose 1-phosphate <=> Glycerone phosphate + D-Glyceraldehyde (R02568, EC 4.1.2.13). Catalysed by fructose-bisphosphate aldolase, class II: M3Q_1944.
  alpha-D-Glucose <=> beta-D-Glucose (R01602, EC 5.1.3.3). Catalysed by aldose 1-epimerase: M3Q_1263.
  D-Glucose 1-phosphate <=> alpha-D-Glucose 6-phosphate (R00959, EC 5.4.2.2). Catalysed by phosphomannomutase / phosphoglucomutase: M3Q_1083.
  Butanoyl-CoA <=> Crotonoyl-CoA. Butanoyl-CoA + FAD <=> FADH2 + Crotonoyl-CoA (R01175, EC 1.3.8.1). Catalysed by butyryl-CoA dehydrogenase: M3Q_338.
  Pyridoxamine <=> Pyridoxal. Pyridoxamine + H2O + Oxygen <=> Pyridoxal + Ammonia + Hydrogen peroxide (R01710, EC 1.4.3.5). Catalysed by pyridoxamine 5'-phosphate oxidase: M3Q_55.
  Pyridoxine <=> Pyridoxal. Pyridoxine + Oxygen <=> Pyridoxal + Hydrogen peroxide (R01711, EC 1.4.3.5). Catalysed by pyridoxamine 5'-phosphate oxidase: M3Q_55.
  L-Homoserine <=> O-Phospho-L-homoserine. ATP + L-Homoserine <=> ADP + O-Phospho-L-homoserine (R01771, EC 2.7.1.39). Catalysed by phosphoserine / homoserine phosphotransferase: M3Q_3254; homoserine kinase type II: M3Q_3677.
  O-Phospho-L-homoserine <=> L-Threonine. O-Phospho-L-homoserine + H2O <=> L-Threonine + Orthophosphate (R01466, EC 4.2.3.1). Catalysed by threonine synthase: M3Q_504.
  L-Homoserine <=> L-Aspartate 4-semialdehyde. L-Homoserine + NAD+ <=> L-Aspartate 4-semialdehyde + NADH + H+ (R01773, EC 1.1.1.3). Catalysed by homoserine dehydrogenase: M3Q_2097, M3Q_505.
  L-Homoserine <=> L-Aspartate 4-semialdehyde. L-Homoserine + NADP+ <=> L-Aspartate 4-semialdehyde + NADPH + H+ (R01775, EC 1.1.1.3). Catalysed by homoserine dehydrogenase: M3Q_2097, M3Q_505.
  L-Homoserine <=> O-Succinyl-L-homoserine. Succinyl-CoA + L-Homoserine <=> CoA + O-Succinyl-L-homoserine (R01777, EC 2.3.1.46). Catalysed by homoserine O-acetyltransferase/O-succinyltransferase: M3Q_727.
  N-Succinyl-LL-2,6-diaminoheptanedioate <=> LL-2,6-Diaminoheptanedioate. N-Succinyl-LL-2,6-diaminoheptanedioate + H2O <=> Succinate + LL-2,6-Diaminoheptanedioate (R02734, EC 3.5.1.18). Catalysed by succinyl-diaminopimelate desuccinylase: M3Q_3286.
  LL-2,6-Diaminoheptanedioate <=> meso-2,6-Diaminoheptanedioate (R02735, EC 5.1.1.7). Catalysed by diaminopimelate epimerase: M3Q_3107.
  meso-2,6-Diaminoheptanedioate <=> L-Lysine. meso-2,6-Diaminoheptanedioate <=> L-Lysine + CO2 (R00451, EC 4.1.1.20). Catalysed by diaminopimelate decarboxylase: M3Q_3108.
  L-Fuculose 1-phosphate <=> (S)-Lactaldehyde + Glycerone phosphate. L-Fuculose 1-phosphate <=> Glycerone phosphate + (S)-Lactaldehyde (R02262, EC 4.1.2.17). Catalysed by L-fuculose-phosphate aldolase: M3Q_439.
  D-Fructose <=> D-Fructose 1-phosphate. Protein N(pi)-phospho-L-histidine + D-Fructose <=> Protein histidine + D-Fructose 1-phosphate (R03232, EC 2.7.1.202). Catalysed by fructose PTS system EIIBC or EIIC component: M3Q_2410.
  2-Carboxy-2,5-dihydro-5-oxofuran-2-acetate <=> 3-Carboxy-cis,cis-muconate (R03307, EC 5.5.1.2). Catalysed by 3-carboxy-cis,cis-muconate cycloisomerase: M3Q_2347.
  2-Carboxy-2,5-dihydro-5-oxofuran-2-acetate <=> 2-Oxo-2,3-dihydrofuran-5-acetate. 2-Carboxy-2,5-dihydro-5-oxofuran-2-acetate <=> 2-Oxo-2,3-dihydrofuran-5-acetate + CO2 (R03470, EC 4.1.1.44). Catalysed by 4-carboxymuconolactone decarboxylase: M3Q_1728, M3Q_2229, M3Q_2344, M3Q_2800.
  Geraniol <=> Geranial. Geraniol + NADP+ <=> Geranial + NADPH + H+ (R03581, EC 1.1.1.183). Catalysed by alcohol/geraniol dehydrogenase (NADP+): M3Q_178, M3Q_404.
  Geranoyl-CoA <=> 3-(4-Methylpent-3-en-1-yl)pent-2-enedioyl-CoA. ATP + Geranoyl-CoA + HCO3- <=> ADP + Orthophosphate + 3-(4-Methylpent-3-en-1-yl)pent-2-enedioyl-CoA (R03494, EC 6.4.1.5). Catalysed by geranyl-CoA carboxylase alpha subunit: M3Q_3437; geranyl-CoA carboxylase beta subunit: M3Q_3440.
  3-(4-Methylpent-3-en-1-yl)pent-2-enedioyl-CoA <=> 3-Hydroxy-3-(4-methylpent-3-en-1-yl)glutaryl-CoA. 3-Hydroxy-3-(4-methylpent-3-en-1-yl)glutaryl-CoA <=> 3-(4-Methylpent-3-en-1-yl)pent-2-enedioyl-CoA + H2O (R03493, EC 4.2.1.57). Catalysed by isohexenylglutaconyl-CoA hydratase: M3Q_3438.
  3-Hydroxy-3-(4-methylpent-3-en-1-yl)glutaryl-CoA <=> 7-Methyl-3-oxo-6-octenoyl-CoA. 3-Hydroxy-3-(4-methylpent-3-en-1-yl)glutaryl-CoA <=> 7-Methyl-3-oxo-6-octenoyl-CoA + Acetate (R08090, EC 4.1.3.4). Catalysed by hydroxymethylglutaryl-CoA lyase: M3Q_1763.
  7-Methyl-3-oxo-6-octenoyl-CoA <=> 5-Methylhex-4-enoyl-CoA + Acetyl-CoA. 7-Methyl-3-oxo-6-octenoyl-CoA + CoA <=> 5-Methylhex-4-enoyl-CoA + Acetyl-CoA (R08091, EC 2.3.1.16). Catalysed by acetyl-CoA acyltransferase: M3Q_565.
  (2E)-5-Methylhexa-2,4-dienoyl-CoA <=> 3-Hydroxy-5-methylhex-4-enoyl-CoA. (2E)-5-Methylhexa-2,4-dienoyl-CoA + H2O <=> 3-Hydroxy-5-methylhex-4-enoyl-CoA (R08093, EC 4.2.1.17). Catalysed by enoyl-CoA hydratase: M3Q_1702, M3Q_1751, M3Q_339; 3-hydroxyacyl-CoA dehydrogenase / enoyl-CoA hydratase / 3-hydroxybutyryl-CoA epimerase: M3Q_3339; 3-hydroxyacyl-CoA dehydrogenase / enoyl-CoA hydratase / 3-hydroxybutyryl-CoA epimerase / enoyl-CoA isomerase: M3Q_566.
  3-Hydroxy-5-methylhex-4-enoyl-CoA <=> 5-Methyl-3-oxo-4-hexenoyl-CoA. 3-Hydroxy-5-methylhex-4-enoyl-CoA + NAD+ <=> 5-Methyl-3-oxo-4-hexenoyl-CoA + NADH + H+ (R08094, EC 1.1.1.35). Catalysed by 3-hydroxyacyl-CoA dehydrogenase / enoyl-CoA hydratase / 3-hydroxybutyryl-CoA epimerase: M3Q_3339; 3-hydroxyacyl-CoA dehydrogenase / enoyl-CoA hydratase / 3-hydroxybutyryl-CoA epimerase / enoyl-CoA isomerase: M3Q_566.
  5-Methyl-3-oxo-4-hexenoyl-CoA <=> 3-Methylcrotonyl-CoA. 5-Methyl-3-oxo-4-hexenoyl-CoA + CoA <=> 3-Methylcrotonyl-CoA + Acetyl-CoA (R08095, EC 2.3.1.16). Catalysed by acetyl-CoA acyltransferase: M3Q_565.
  2-Aminoethylphosphonate <=> Phosphonoacetaldehyde. 2-Aminoethylphosphonate + Pyruvate <=> Phosphonoacetaldehyde + L-Alanine (R04152, EC 2.6.1.37). Catalysed by 2-aminoethylphosphonate-pyruvate transaminase: M3Q_1738.
  O-Phospho-L-serine <=> 3-Phosphonooxypyruvate. O-Phospho-L-serine + 2-Oxoglutarate <=> 3-Phosphonooxypyruvate + L-Glutamate (R04173, EC 2.6.1.52). Catalysed by phosphoserine aminotransferase: M3Q_3093.
  2,3,4,5-Tetrahydrodipicolinate <=> (2S,4S)-4-Hydroxy-2,3,4,5-tetrahydrodipicolinate. 2,3,4,5-Tetrahydrodipicolinate + NAD+ + H2O <=> (2S,4S)-4-Hydroxy-2,3,4,5-tetrahydrodipicolinate + NADH + H+ (R04198, EC 1.17.1.8). Catalysed by 4-hydroxy-tetrahydrodipicolinate reductase: M3Q_185.
  2,3,4,5-Tetrahydrodipicolinate <=> (2S,4S)-4-Hydroxy-2,3,4,5-tetrahydrodipicolinate. 2,3,4,5-Tetrahydrodipicolinate + NADP+ + H2O <=> (2S,4S)-4-Hydroxy-2,3,4,5-tetrahydrodipicolinate + NADPH + H+ (R04199, EC 1.17.1.8). Catalysed by 4-hydroxy-tetrahydrodipicolinate reductase: M3Q_185.
  3-Chloro-cis,cis-muconate <=> Protoanemonin. 3-Chloro-cis,cis-muconate <=> Protoanemonin + Hydrochloric acid + CO2 (R05390, EC 5.5.1.1). Catalysed by muconate cycloisomerase: M3Q_2304.
  Protoanemonin <=> cis-Acetylacrylate. Protoanemonin + H2O <=> cis-Acetylacrylate (R05510, EC 3.1.1.45). Catalysed by carboxymethylenebutenolidase: M3Q_2130.
  2,3,4,5-Tetrahydrodipicolinate <=> N-Succinyl-2-L-amino-6-oxoheptanedioate. Succinyl-CoA + 2,3,4,5-Tetrahydrodipicolinate + H2O <=> CoA + N-Succinyl-2-L-amino-6-oxoheptanedioate (R04365, EC 2.3.1.117). Catalysed by 2,3,4,5-tetrahydropyridine-2,6-dicarboxylate N-succinyltransferase: M3Q_3048.
  N-Succinyl-LL-2,6-diaminoheptanedioate <=> N-Succinyl-2-L-amino-6-oxoheptanedioate. N-Succinyl-LL-2,6-diaminoheptanedioate + 2-Oxoglutarate <=> N-Succinyl-2-L-amino-6-oxoheptanedioate + L-Glutamate (R04475, EC 2.6.1.17). Catalysed by acetylornithine/N-succinyldiaminopimelate aminotransferase: M3Q_2397; N-succinyldiaminopimelate aminotransferase: M3Q_1860.
  cis-4-Carboxymethylenebut-2-en-4-olide <=> 2-Maleylacetate. cis-4-Carboxymethylenebut-2-en-4-olide + H2O <=> 2-Maleylacetate (R03893, EC 3.1.1.45). Catalysed by carboxymethylenebutenolidase: M3Q_2130.
  Chloroacetaldehyde <=> Chloroacetic acid. Chloroacetaldehyde + NAD+ + H2O <=> Chloroacetic acid + NADH + H+ (R05286, EC 1.2.1.3). Catalysed by aldehyde dehydrogenase (NAD+): M3Q_2876.
  4-Methylmuconolactone <=> 3-Methyl-cis,cis-hexadienedioate (R05300, EC 5.5.1.1). Catalysed by muconate cycloisomerase: M3Q_2304.
  trans-3-Chloro-2-propene-1-ol <=> trans-3-Chloroallyl aldehyde. trans-3-Chloro-2-propene-1-ol + NAD+ <=> trans-3-Chloroallyl aldehyde + NADH + H+ (R05233, EC 1.1.1.1). Catalysed by S-(hydroxymethyl)glutathione dehydrogenase / alcohol dehydrogenase: M3Q_2161; alcohol dehydrogenase: M3Q_2547.
  trans-3-Chloroallyl aldehyde <=> trans-3-Chloroacrylic acid. trans-3-Chloroallyl aldehyde + H2O <=> trans-3-Chloroacrylic acid + 2 H+ (R05237, EC 1.2.1.3). Catalysed by aldehyde dehydrogenase (NAD+): M3Q_2876.
  cis-3-Chloro-2-propene-1-ol <=> cis-3-Chloroallyl aldehyde. cis-3-Chloro-2-propene-1-ol + NAD+ <=> cis-3-Chloroallyl aldehyde + NADH + H+ (R05234, EC 1.1.1.1). Catalysed by S-(hydroxymethyl)glutathione dehydrogenase / alcohol dehydrogenase: M3Q_2161; alcohol dehydrogenase: M3Q_2547.
  cis-3-Chloroallyl aldehyde <=> cis-3-Chloroacrylic acid. cis-3-Chloroallyl aldehyde + H2O <=> cis-3-Chloroacrylic acid + 2 H+ (R05238, EC 1.2.1.3). Catalysed by aldehyde dehydrogenase (NAD+): M3Q_2876.
  Phenylacetaldehyde <=> Phenylacetic acid. Phenylacetaldehyde + NAD+ + H2O <=> Phenylacetic acid + NADH + H+ (R02536, EC 1.2.1.39). Catalysed by phenylacetaldehyde dehydrogenase: M3Q_2312.
  Benzoylacetyl-CoA <=> Benzoyl-CoA. Benzoylacetyl-CoA + CoA <=> Benzoyl-CoA + Acetyl-CoA (R05506, EC 2.3.1.16). Catalysed by acetyl-CoA acyltransferase: M3Q_565.
  Phenylpropanoate <=> cis-3-(Carboxy-ethyl)-3,5-cyclo-hexadiene-1,2-diol. Phenylpropanoate + Oxygen + NADH + H+ <=> cis-3-(Carboxy-ethyl)-3,5-cyclo-hexadiene-1,2-diol + NAD+ (R06782, EC 1.14.12.19). Catalysed by 3-phenylpropionate/trans-cinnamate dioxygenase ferredoxin reductase component: M3Q_1249.
  4-Chlorocatechol <=> 3-Chloro-cis,cis-muconate. 4-Chlorocatechol + Oxygen <=> 3-Chloro-cis,cis-muconate (R04258, EC 1.13.11.1). Catalysed by catechol 1,2-dioxygenase: M3Q_2306.
  cis-2-Chloro-4-carboxymethylenebut-2-en-1,4-olide <=> 2-Chloromaleylacetate. cis-2-Chloro-4-carboxymethylenebut-2-en-1,4-olide + H2O <=> 2-Chloromaleylacetate (R05511, EC 3.1.1.45). Catalysed by carboxymethylenebutenolidase: M3Q_2130.
  trans-4-Carboxymethylenebut-2-en-4-olide <=> 2-Maleylacetate. trans-4-Carboxymethylenebut-2-en-4-olide + H2O <=> 2-Maleylacetate (R06838, EC 3.1.1.45). Catalysed by carboxymethylenebutenolidase: M3Q_2130.
  Urea-1-carboxylate <=> CO2. Urea-1-carboxylate + H2O <=> 2 CO2 + 2 Ammonia (R00005, EC 3.5.1.54). Catalysed by allophanate hydrolase: M3Q_1659.
  2,5-Dichloro-carboxymethylenebut-2-en-4-olide <=> 2,5-Dichloro-4-oxohex-2-enedioate. 2,5-Dichloro-carboxymethylenebut-2-en-4-olide + H2O <=> 2,5-Dichloro-4-oxohex-2-enedioate (R06835, EC 3.1.1.45). Catalysed by carboxymethylenebutenolidase: M3Q_2130.
  1-Hydroxymethylnaphthalene <=> 1-Naphthaldehyde. 1-Hydroxymethylnaphthalene + NAD+ <=> 1-Naphthaldehyde + NADH + H+ (R06917, EC 1.1.1.1). Catalysed by S-(hydroxymethyl)glutathione dehydrogenase / alcohol dehydrogenase: M3Q_2161; alcohol dehydrogenase: M3Q_2547.
  (2-Naphthyl)methanol <=> 2-Naphthaldehyde. (2-Naphthyl)methanol + NAD+ <=> 2-Naphthaldehyde + NADH + H+ (R06927, EC 1.1.1.1). Catalysed by S-(hydroxymethyl)glutathione dehydrogenase / alcohol dehydrogenase: M3Q_2161; alcohol dehydrogenase: M3Q_2547.
  2-Phenylacetamide <=> Phenylacetic acid. 2-Phenylacetamide + H2O <=> Phenylacetic acid + Ammonia (R02540, EC 3.5.1.4). Catalysed by amidase: M3Q_2324.
  Thiobenzamide <=> Thiobenzamide S-oxide. Thiobenzamide + Oxygen + NADPH + H+ <=> Thiobenzamide S-oxide + NADP+ + H2O (R07836, EC 1.14.13.-). Catalysed by monooxygenase: M3Q_2176, M3Q_3483.
  Thiobenzamide S-oxide <=> Thiobenzamide S,S-dioxide. Thiobenzamide S-oxide + NADPH + H+ + Oxygen <=> Thiobenzamide S,S-dioxide + NADP+ + H2O (R07837, EC 1.14.13.-). Catalysed by monooxygenase: M3Q_2176, M3Q_3483.
  Benzamide <=> Benzoate. Benzamide + H2O <=> Benzoate + Ammonia (R05590, EC 3.5.1.4). Catalysed by amidase: M3Q_2324.
  Trinitrotoluene <=> 4-Hydroxylamino-2,6-dinitrotoluene. Trinitrotoluene + 2 NADPH + 2 H+ <=> 4-Hydroxylamino-2,6-dinitrotoluene + 2 NADP+ + H2O (R08014, EC 1.-.-.-). Catalysed by nitroreductase / dihydropteridine reductase: M3Q_2559.
  Trinitrotoluene <=> 4-Hydroxylamino-2,6-dinitrotoluene. Trinitrotoluene + 2 NADH + 2 H+ <=> 4-Hydroxylamino-2,6-dinitrotoluene + 2 NAD+ + H2O (R08017, EC 1.-.-.-). Catalysed by nitroreductase / dihydropteridine reductase: M3Q_2559.
  Trinitrotoluene <=> 2-Hydroxylamino-4,6-dinitrotoluene. Trinitrotoluene + 2 NADH + 2 H+ <=> 2-Hydroxylamino-4,6-dinitrotoluene + 2 NAD+ + H2O (R08042, EC 1.-.-.-). Catalysed by nitroreductase / dihydropteridine reductase: M3Q_2559.
  Nerol <=> cis-Citral. Nerol + NADP+ <=> cis-Citral + NADPH + H+ (R08083, EC 1.1.1.183). Catalysed by alcohol/geraniol dehydrogenase (NADP+): M3Q_178, M3Q_404.
  Links (R)-(+)-Citronellal and Citronellate. (R)-(+)-Citronellal + NAD+ + H2O <=> Citronellate + NADH + H+ (R08087, EC 1.2.1.-). Catalysed by citronellol/citronellal dehydrogenase: M3Q_3441.
  Citronellate <=> Citronellyl-CoA. Citronellate + CoA + ATP <=> Citronellyl-CoA + AMP + Diphosphate (R08088, EC 6.2.1.-). Catalysed by citronellyl-CoA synthetase: M3Q_653.
  Citronellyl-CoA <=> Geranoyl-CoA. Citronellyl-CoA + Acceptor <=> Geranoyl-CoA + Reduced acceptor (R08089, EC 1.3.99.-). Catalysed by citronellyl-CoA dehydrogenase: M3Q_3439.
  Links (S)-(-)-Citronellal and Citronellate. (S)-(-)-Citronellal + NAD+ + H2O <=> Citronellate + NADH + H+ (R08096, EC 1.2.1.-). Catalysed by citronellol/citronellal dehydrogenase: M3Q_3441.
  2-Fluorobenzoate <=> 2-Fluorocyclohexadiene-cis,cis-1,2-diol-1-carboxylate. 2-Fluorobenzoate + NADH + H+ + Oxygen <=> 2-Fluorocyclohexadiene-cis,cis-1,2-diol-1-carboxylate + NAD+ (R08100, EC 1.14.12.10). Catalysed by benzoate/toluate 1,2-dioxygenase subunit alpha: M3Q_1571; benzoate/toluate 1,2-dioxygenase subunit beta: M3Q_1570; benzoate/toluate 1,2-dioxygenase reductase component: M3Q_1569.
  2-Fluorobenzoate <=> 6-Fluorocyclohexadiene-cis,cis-1,2-diol-1-carboxylate. 2-Fluorobenzoate + NADH + H+ + Oxygen <=> 6-Fluorocyclohexadiene-cis,cis-1,2-diol-1-carboxylate + NAD+ (R08101, EC 1.14.12.10). Catalysed by benzoate/toluate 1,2-dioxygenase subunit alpha: M3Q_1571; benzoate/toluate 1,2-dioxygenase subunit beta: M3Q_1570; benzoate/toluate 1,2-dioxygenase reductase component: M3Q_1569.
  3-Fluorocatechol <=> 2-Fluoro-cis,cis-muconate. 3-Fluorocatechol + Oxygen <=> 2-Fluoro-cis,cis-muconate (R08114, EC 1.13.11.1). Catalysed by catechol 1,2-dioxygenase: M3Q_2306.
  5-Fluoromuconolactone <=> 2-Maleylacetate. 5-Fluoromuconolactone + H2O <=> 2-Maleylacetate + Hydrofluoric acid (R08120, EC 3.1.1.45). Catalysed by carboxymethylenebutenolidase: M3Q_2130.
  4-Fluorocatechol <=> 3-Fluoro-cis,cis-muconate. 4-Fluorocatechol + Oxygen <=> 3-Fluoro-cis,cis-muconate (R08115, EC 1.13.11.1). Catalysed by catechol 1,2-dioxygenase: M3Q_2306.
  3-Fluoro-cis,cis-muconate <=> 4-Fluoromuconolactone (R08116, EC 5.5.1.1). Catalysed by muconate cycloisomerase: M3Q_2304.
  4-Fluoromuconolactone <=> 2-Maleylacetate. 4-Fluoromuconolactone + H2O <=> 2-Maleylacetate + Hydrofluoric acid (R08121, EC 3.1.1.45). Catalysed by carboxymethylenebutenolidase: M3Q_2130.
  3-Fluorobenzoate <=> 3-Fluorocyclohexadiene-cis,cis-1,2-diol-1-carboxylate. 3-Fluorobenzoate + NADH + Oxygen + H+ <=> 3-Fluorocyclohexadiene-cis,cis-1,2-diol-1-carboxylate + NAD+ (R08108, EC 1.14.12.10). Catalysed by benzoate/toluate 1,2-dioxygenase subunit alpha: M3Q_1571; benzoate/toluate 1,2-dioxygenase subunit beta: M3Q_1570; benzoate/toluate 1,2-dioxygenase reductase component: M3Q_1569.
  3-Fluorocyclohexadiene-cis,cis-1,2-diol-1-carboxylate <=> 3-Fluorocatechol. 3-Fluorocyclohexadiene-cis,cis-1,2-diol-1-carboxylate + NAD+ <=> 3-Fluorocatechol + NADH + CO2 + H+ (R08111, EC 1.3.1.25). Catalysed by dihydroxycyclohexadiene carboxylate dehydrogenase: M3Q_1568.
  3-Fluorobenzoate <=> 5-Fluorocyclohexadiene-cis,cis-1,2-diol-1-carboxylate. 3-Fluorobenzoate + NADH + H+ + Oxygen <=> 5-Fluorocyclohexadiene-cis,cis-1,2-diol-1-carboxylate + NAD+ (R08109, EC 1.14.12.10). Catalysed by benzoate/toluate 1,2-dioxygenase subunit alpha: M3Q_1571; benzoate/toluate 1,2-dioxygenase subunit beta: M3Q_1570; benzoate/toluate 1,2-dioxygenase reductase component: M3Q_1569.
  5-Fluorocyclohexadiene-cis,cis-1,2-diol-1-carboxylate <=> 4-Fluorocatechol. 5-Fluorocyclohexadiene-cis,cis-1,2-diol-1-carboxylate + NAD+ <=> 4-Fluorocatechol + NADH + CO2 + H+ (R08112, EC 1.3.1.25). Catalysed by dihydroxycyclohexadiene carboxylate dehydrogenase: M3Q_1568.
  4-Fluorobenzoate <=> 4-Fluorocyclohexadiene-cis,cis-1,2-diol-1-carboxylate. 4-Fluorobenzoate + NADH + H+ + Oxygen <=> 4-Fluorocyclohexadiene-cis,cis-1,2-diol-1-carboxylate + NAD+ (R08110, EC 1.14.12.10). Catalysed by benzoate/toluate 1,2-dioxygenase subunit alpha: M3Q_1571; benzoate/toluate 1,2-dioxygenase subunit beta: M3Q_1570; benzoate/toluate 1,2-dioxygenase reductase component: M3Q_1569.
  4-Fluorocyclohexadiene-cis,cis-1,2-diol-1-carboxylate <=> 4-Fluorocatechol. 4-Fluorocyclohexadiene-cis,cis-1,2-diol-1-carboxylate + NAD+ <=> 4-Fluorocatechol + NADH + CO2 + H+ (R08113, EC 1.3.1.25). Catalysed by dihydroxycyclohexadiene carboxylate dehydrogenase: M3Q_1568.
  Tetrachlorocatechol <=> Tetrachloro-cis,cis-muconate. Tetrachlorocatechol + Oxygen <=> Tetrachloro-cis,cis-muconate (R09134, EC 1.13.11.1). Catalysed by catechol 1,2-dioxygenase: M3Q_2306.
  2,3,5-Trichlorodienelactone <=> 2,3,5-Trichloromaleylacetate. 2,3,5-Trichlorodienelactone + H2O <=> 2,3,5-Trichloromaleylacetate (R09136, EC 3.1.1.45). Catalysed by carboxymethylenebutenolidase: M3Q_2130.
  3-Chloro-2-methyldienelactone <=> 3-Chloro-2-methylmaleylacetate. 3-Chloro-2-methyldienelactone + H2O <=> 3-Chloro-2-methylmaleylacetate (R09220, EC 3.1.1.45). Catalysed by carboxymethylenebutenolidase: M3Q_2130.
  2-Chloro-5-methyl-cis-dienelactone <=> 2-Chloro-5-methylmaleylacetate. 2-Chloro-5-methyl-cis-dienelactone + H2O <=> 2-Chloro-5-methylmaleylacetate (R09222, EC 3.1.1.45). Catalysed by carboxymethylenebutenolidase: M3Q_2130.
  (R)-Lactate <=> Methylglyoxal. (R)-Lactate <=> Methylglyoxal + H2O (R09796, EC 4.2.1.130). Catalysed by D-lactate dehydratase / protein deglycase: M3Q_3245.
  Links beta-Citronellol and (R)-(+)-Citronellal. beta-Citronellol + NAD+ <=> (R)-(+)-Citronellal + NADH + H+ (R10125, EC 1.1.1.-). Catalysed by citronellol/citronellal dehydrogenase: M3Q_3441.
  Links (-)-Citronellol and (S)-(-)-Citronellal. (-)-Citronellol + NAD+ <=> (S)-(-)-Citronellal + NADH + H+ (R10126, EC 1.1.1.-). Catalysed by citronellol/citronellal dehydrogenase: M3Q_3441.
  Methanesulfonic acid <=> Sulfite. Methanesulfonic acid + Reduced FMN + Oxygen <=> FMN + Sulfite + H2O + Formaldehyde (R10206, EC 1.14.14.34, 1.14.14.5). Catalysed by FMN reductase: M3Q_39; alkanesulfonate monooxygenase: M3Q_259.
  2-Aminoethylphosphonate <=> Phosphonoacetaldehyde. 2-Aminoethylphosphonate + Oxygen + H2O <=> Phosphonoacetaldehyde + Ammonia + Hydrogen peroxide (R13389, EC 1.5.3.27). Catalysed by 2-(methylaminoethyl)phosphonate oxidase: M3Q_1737.
  3,24-Dioxocholest-4-en-26-oyl-CoA <=> 3-Oxochol-4-en-24-oyl-CoA. 3,24-Dioxocholest-4-en-26-oyl-CoA + CoA <=> 3-Oxochol-4-en-24-oyl-CoA + Propanoyl-CoA (R13467, EC 2.3.1.16). Catalysed by acetyl-CoA acyltransferase: M3Q_565.
  3,22-Dioxochol-4-en-24-oyl-CoA <=> 3-Oxopregnene-20-carboxyl-CoA. 3,22-Dioxochol-4-en-24-oyl-CoA + CoA <=> 3-Oxopregnene-20-carboxyl-CoA + Acetyl-CoA (R13471, EC 2.3.1.16). Catalysed by acetyl-CoA acyltransferase: M3Q_565.
  3-[(3aS,4S,5R,7aS)-5-Hydroxy-7a-methyl-1-oxooctahydro-1H-inden-4-yl]-3-oxopropanoyl-CoA <=> (3aS,4S,5R,7aS)-5-Hydroxy-7a-methyl-1-oxooctahydro-1H-indene-4-carboxyl-CoA + Acetyl-CoA. 3-[(3aS,4S,5R,7aS)-5-Hydroxy-7a-methyl-1-oxooctahydro-1H-inden-4-yl]-3-oxopropanoyl-CoA + CoA <=> (3aS,4S,5R,7aS)-5-Hydroxy-7a-methyl-1-oxooctahydro-1H-indene-4-carboxyl-CoA + Acetyl-CoA (R13479, EC 2.3.1.16). Catalysed by acetyl-CoA acyltransferase: M3Q_565.
  9-Carboxy-6-methyl-3,7-dioxononanoyl-CoA <=> 7-Carboxy-4-methyl-5-oxoheptanoyl-CoA. 9-Carboxy-6-methyl-3,7-dioxononanoyl-CoA + CoA <=> 7-Carboxy-4-methyl-5-oxoheptanoyl-CoA + Acetyl-CoA (R13483, EC 2.3.1.16). Catalysed by acetyl-CoA acyltransferase: M3Q_565.
  Guanidine <=> Carboxyguanidine. ATP + Guanidine + HCO3- <=> ADP + Orthophosphate + Carboxyguanidine (R13626, EC 6.3.4.26). Catalysed by urea/guanidine carboxylase: M3Q_1653.
  Carboxyguanidine <=> Urea-1-carboxylate. Carboxyguanidine + H2O <=> Urea-1-carboxylate + Ammonia (R13628, EC 3.5.1.140). Catalysed by carboxyguanidine deiminase: M3Q_1651; carboxyguanidine deiminase: M3Q_1652.

## Other genes on the map
  M3Q_3336: putative acyl-CoA transferase/carnitine dehydratase [K01796; EC 5.1.99.4]
  M3Q_2006: ferredoxin [K04755]
  M3Q_40: coenzyme F420-dependent N5,N10-methylene tetrahydromethanopterin reductase [K17228; EC 1.14.14.35]

## Modules complete in this genome
  Pentose phosphate pathway, non-oxidative phase, fructose-6P => ribose-5P (M00007)
  Benzoate degradation, benzoate => catechol / methylbenzoate => methylcatechol (M00551)
  Anthranilate degradation, anthranilate => catechol (M00637)
  Catechol ortho-cleavage, catechol => 3-oxoadipate (M00568)
  Phosphate acetyltransferase-acetate kinase pathway, acetyl-CoA => acetate (M00579)
  CAM (Crassulacean acid metabolism), dark (M00168)
  Methylcitrate cycle (M00982)
